One subsystem of SRR9220697.asm1 (Gibbons-Lab/2021_microbiome_course_data), a genome-scale metabolic model of an organism or community that the file does not name: 16 reactions.
The model file names no subsystems; reactions are grouped by the subsystem or pathway that their identifiers have in BiGG, VMH, KEGG or MetaCyc, so a group may be only a fragment of its pathway.

1. 1,4-alpha-D-glucan transport via diffusion (extracellular to periplasm) irreversible, EC 2.4.1.161
   1,4-alpha-D-glucan [extracellular space] => 1,4-alpha-D-glucan [periplasm]

2. 2 5 diketo D gluconate transport via diffusion  extracellular to periplasm
   2,5-diketo-D-gluconate [extracellular space] <=> 2,5-diketo-D-gluconate [periplasm]

3. 3OXOADPt LPAREN ex RPAREN
   3-Oxoadipate [extracellular space] <=> 3-Oxoadipate [periplasm]

4. D amino valeric acid transport via diffusion  extracellular to periplasm
   5-Aminopentanoate [extracellular space] <=> 5-Aminopentanoate [periplasm]

5. Cellulose export system
   Cellulose (n=4 repeating units) [periplasm] => Cellulose (n=4 repeating units) [extracellular space]

6. Deoxyadenosine transport via diffusion (extracellular to periplasm)
   Deoxyadenosine [extracellular space] <=> Deoxyadenosine [periplasm]

7. Deoxycytidine transport via diffusion (extracellular to periplasm)
   Deoxycytidine [extracellular space] <=> Deoxycytidine [periplasm]

8. Deoxyuridine transport via diffusion (extracellular to periplasm)
   Deoxyuridine [extracellular space] <=> Deoxyuridine [periplasm]

9. Ferric-dicitrate transport via ton system (extracellular)
   Fe(III)dicitrate [extracellular space] + H+ [periplasm] => Fe(III)dicitrate [periplasm] + H+ [cytosol]

10. Fe-enterobactin transport via ton system (extracellular)
   Fe-enterobactin [extracellular space] + H+ [periplasm] => Fe-enterobactin [periplasm] + H+ [cytosol]

11. Indole 3 acetate transport  exterior
   Indole 3 acetate [periplasm] <=> Indole 3 acetate [extracellular space]

12. Inosine transport via diffusion (extracellular to periplasm)
   Inosine [extracellular space] <=> Inosine [periplasm]

13. MaltoseMaltotriose transport via diffusion (extracellular to periplasm) irreversible
   Maltose [extracellular space] => Maltose [periplasm]

14. Phenylethanol transport difusion
   Phenylethyl alcohol [extracellular space] <=> Phenylethyl alcohol [periplasm]

15. R 3 Hydroxy acid transport diffusion C141  extracellularperiplasm
   3 hydroxy cis myristol 7 en [periplasm] <=> 3 hydroxy cis myristol 7 en [extracellular space]

16. Salmochelin S4 Fe III transport via ton system extracellular
   H+ [periplasm] + Salmochelin-S4-Fe-III [extracellular space] => H+ [cytosol] + Salmochelin-S4-Fe-III [periplasm]

Subsystem: Transport, Outer Membrane